KBase model GCF_000010985.1: Riboflavin metabolism
Organism: Deferribacter desulfuricans SSM1
9 reactions and 5 genes.
The model file names no subsystems; reactions are grouped by the subsystem or pathway that their identifiers have in BiGG, VMH, KEGG or MetaCyc, so a group may be only a fragment of its pathway.

reaction | equation | compartment | EC | gene rule | PMID
D-ribulose 5-phosphate formate-lyase (L-3,4-dihydroxybutan-2-one 4-phosphate-forming) | D-Ribulose5-phosphate → Formate + H+ + 3-4-dihydroxy-2-butanone4-phosphate | cytosol | 4.1.99.12 | DEFDS_RS05515 | -
5-amino-6-(D-ribitylamino)uracil butanedionetransferase | 4--1-D-Ribitylamino-5-aminouracil + 3-4-dihydroxy-2-butanone4-phosphate ⇌ 2 H2O + Phosphate + H+ + 6-7-Dimethyl-8--1-D-ribityllumazine | cytosol | 2.5.1.78 | DEFDS_RS05520 | -
6,7-Dimethyl-8-(1-D-ribityl)lumazine:6,7-dimethyl-8-(1-D-ribityl)lumazine 2,3-butanediyltransferase | H+ + 2 6-7-Dimethyl-8--1-D-ribityllumazine → Riboflavin + 4--1-D-Ribitylamino-5-aminouracil | cytosol | 2.5.1.9 | DEFDS_RS05510 | -
ATP:riboflavin 5'-phosphotransferase | ATP + Riboflavin ⇌ ADP + FMN + H+ | cytosol | 2.7.1.26 | DEFDS_RS09860 | -
ATP:FMN adenylyltransferase | ATP + FMN → PPi + FAD | cytosol | 2.7.7.2 | DEFDS_RS09860 | -
GTP 7,8-8,9-dihydrolase (diphosphate-forming) | 3 H2O + GTP → PPi + Formate + 3 H+ + 2,5-Diamino-6-(5'-phosphoribosylamino)-4-pyrimidineone | cytosol | 3.5.4.25 | DEFDS_RS05515 | -
2,5-Diamino-6-hydroxy-4-(5-phosphoribosylamino)-pyrimidine 2-aminohydrolase | H2O + H+ + 2,5-Diamino-6-(5'-phosphoribosylamino)-4-pyrimidineone → NH3 + 5-Amino-6--5-phosphoribosylaminouracil | cytosol | 3.5.4.26 | DEFDS_RS05505 | -
5-amino-6-(5-phosphoribitylamino)uracil:NADP+ 1'-oxidoreductase | NADP + 5-Amino-6--5-phosphoribitylaminouracil ⇌ NADPH + H+ + 5-Amino-6--5-phosphoribosylaminouracil | cytosol | 1.1.1.193 | DEFDS_RS05505 | -
pyrimidine phosphatase | H2O + 5-Amino-6--5-phosphoribitylaminouracil → Phosphate + 4--1-D-Ribitylamino-5-aminouracil | cytosol | 3.1.3.-, 3.1.3.104 | - | -

Genes: DEFDS_RS05515, DEFDS_RS09860, DEFDS_RS05520, DEFDS_RS05510, DEFDS_RS05505